One subsystem of P1_H3 (Mvgnu/glyclact), a genome-scale metabolic model of an organism or community that the file does not name: 7 reactions and 5 genes.
The model file names no subsystems; reactions are grouped by the subsystem or pathway that their identifiers have in BiGG, VMH, KEGG or MetaCyc, so a group may be only a fragment of its pathway.

1. DCMP deaminase, EC 3.5.4.12
   DCMP + H2O + H+ -> DUMP + Ammonium  (cytosol)
   Genes: PNJCJDOM_02287

2. Pyrimidine-nucleoside phosphorylase (cytosine), EC 2.4.2.2
   Cytosine + Alpha-D-Ribose 1-phosphate <-> Cytidine + Phosphate  (cytosol)
   Genes: PNJCJDOM_00842

3. ITP:cytidine 5'-phosphotransferase, EC 2.7.1.48
   Cytidine + ITP -> CMP + H+ + IDP  (cytosol)
   Genes: PNJCJDOM_02234

4. Pyruvate kinase(5), EC 2.7.1.40
   H+ + IDP + Phosphoenolpyruvate -> ITP + Pyruvate  (cytosol)
   Genes: PNJCJDOM_00235

5. Uridine kinase (ITP:Uridine), EC 2.7.1.48
   ITP + Uridine -> H+ + IDP + UMP  (cytosol)
   Genes: PNJCJDOM_02234

6. RNTR3_2
   CTP + Reduced FMN -> DCTP + FMN C17H19N4O9P + H2O  (cytosol)
   Genes: PNJCJDOM_05483

7. RNTR4_2
   Reduced FMN + UTP -> DUTP + FMN C17H19N4O9P + H2O  (cytosol)
   Genes: PNJCJDOM_05483

Subsystem: Pyrimidine metabolism